ML_bin_5_pep (JianfengLiu1/Biohydrogen_GEMs_iMeta): Secondary transporters
Organism: an organism or community that the file does not name
6 reactions and 1 gene.
The model file names no subsystems; reactions are grouped by the subsystem or pathway that their identifiers have in BiGG, VMH, KEGG or MetaCyc, so a group may be only a fragment of its pathway.

1. ABG4t2
   4-aminobenzoate-glutamate [extracellular space] + H+ [extracellular space] -> 4-aminobenzoate-glutamate [cytosol] + H+ [cytosol]

2. CAt6
   Calcium [cytosol] + Sodium [extracellular space] <-> Calcium [extracellular space] + Sodium [cytosol]

3. Chorismate transport inout via proton symport
   Chorismate [extracellular space] + H+ [extracellular space] -> Chorismate [cytosol] + H+ [cytosol]

4. 2-dehydro-3-deoxy-D-gluconate transport via proton symport, reversible
   2-Dehydro-3-deoxy-D-gluconate [extracellular space] + H+ [extracellular space] -> 2-Dehydro-3-deoxy-D-gluconate [cytosol] + H+ [cytosol]

5. D sorbitol transport in via proton symport
   H+ [extracellular space] + D-Sorbitol [extracellular space] -> H+ [cytosol] + D-Sorbitol [cytosol]

6. Major Facilitator(MFS) TCDB:2.A.1.14.6
   Sodium [extracellular space] + Phosphate [extracellular space] -> Sodium [cytosol] + Phosphate [cytosol]
   Genes: ML_bin_5_GM002131